Citric acid cycle in Homo sapiens
Subsystem of simpleRev_recon3 (sysbiolux/ISB705MetabolicNetworkModeling), a genome-scale metabolic model of Homo sapiens. It holds 20 reactions and 28 genes.

reaction | equation | compartment | EC | gene rule | PMID
ATP-Citrate Lyase | Adenosine Triphosphate + Coenzyme A + Citrate -> Adenosine Diphosphate + Orthophosphate + Acetyl Coenzyme A + Oxaloacetate | cytosol | 2.3.3.8 | ACLY or ACLY | 2295639
Malate Dehydrogenase | Nicotinamide Adenine Dinucleotide + (S)-Malate <-> Proton + Nicotinamide Adenine Dinucleotide - Reduced + Oxaloacetate | cytosol | 1.1.1.37 | MDH1B or MDH1 | 15565635, 9933076
Isocitrate Dehydrogenase (NADP+) | Nicotinamide Adenine Dinucleotide Phosphate + Isocitric Acid -> 2-Oxoglutarate + Carbon Dioxide + Nicotinamide Adenine Dinucleotide Phosphate - Reduced | peroxisome | 1.1.1.42 | IDH1 | 10521434
Succinate Dehydrogenase | Flavin Adenine Dinucleotide Oxidized + Succinate <-> Flavin Adenine Dinucleotide Reduced + Fumarate | mitochondrion | 1.3.99.1 | SDHA and SDHD and SDHC and SDHB | 6945861
Fumarase, Mitochondrial | Water + Fumarate <-> (S)-Malate | mitochondrion | 4.2.1.2 | FH | 16774737, 17111171, 17111172
Malate Dehydrogenase, Mitochondrial | Nicotinamide Adenine Dinucleotide + (S)-Malate <-> Proton + Nicotinamide Adenine Dinucleotide - Reduced + Oxaloacetate | mitochondrion | 1.1.1.37 | MDH2 or MDH1 | 15565635, 9933076
Citrate Synthase | Water + Acetyl Coenzyme A + Oxaloacetate -> Proton + Coenzyme A + Citrate | mitochondrion | 2.3.3.1, 2.3.3.16, 2.3.3.3 | CS or CS | 16006620, 9933076
Aconitate Hydratase | Citrate <-> Isocitric Acid | mitochondrion | 4.2.1.3 | ACO2 or ACO1 | 10419470, 17244191, 17244192
Isocitrate Dehydrogenase (NAD+) | Nicotinamide Adenine Dinucleotide + Isocitric Acid -> 2-Oxoglutarate + Nicotinamide Adenine Dinucleotide - Reduced + Carbon Dioxide | mitochondrion | 1.1.1.41 | (IDH3G and IDH3B and IDH3A) or (IDH3B and IDH3G and IDH3A) or (IDH3B and IDH3G and IDH3A) or (IDH3B and IDH3G and IDH3A) or (IDH3G and IDH3A and IDH3B) or (IDH3G and IDH3A and IDH3B) | 10601238, 14555658
2-Oxoglutarate Dehydrogenase | 2-Oxoglutarate + Nicotinamide Adenine Dinucleotide + Coenzyme A -> Nicotinamide Adenine Dinucleotide - Reduced + Carbon Dioxide + Succinyl Coenzyme A | mitochondrion | 1.2.1.52, 1.2.4.2, 1.8.1.4 | (OGDH and DLD and PDHX and DLST) or (OGDH and DLD and PDHX and DLST) | 1542694
Succinate- Coenzyme A Ligase (GDP-Forming) | Coenzyme A + Guanosine-5'-Triphosphate + Succinate <-> Orthophosphate + Guanosine-5'-Diphosphate + Succinyl Coenzyme A | mitochondrion | 6.2.1.4 | SUCLG1 and SUCLG2 | 9765291
Succinate- Coenzyme A Ligase (ADP-Forming) | Coenzyme A + Adenosine Triphosphate + Succinate <-> Adenosine Diphosphate + Orthophosphate + Succinyl Coenzyme A | mitochondrion | 6.2.1.5 | SUCLG1 and SUCLA2 | 9765291
Isocitrate Dehydrogenase (NADP+) | Nicotinamide Adenine Dinucleotide Phosphate + Isocitric Acid <-> Nicotinamide Adenine Dinucleotide Phosphate - Reduced + 2-Oxoglutarate + Carbon Dioxide | mitochondrion | 1.1.1.42 | IDH2 | 12234803, 8187868
L-Alanine:2-Oxoglutarate Aminotransferase | 2-Oxoglutarate + L-Alanine <-> L-Glutamate + Pyruvate | mitochondrion | 2.6.1.2 | GPT2 or GPT | 15663181, 2088925, 454616
Succinate:Ubiquinone Oxidoreductase | Ubiquinone-10 + Succinate -> Ubiquinol-10 + Fumarate | mitochondrion | 1.3.5.1 | SDHA and SDHB and SDHC and SDHD | 2843227
Malate Dehydrogenase, Peroxisomal | Nicotinamide Adenine Dinucleotide + (S)-Malate <-> Proton + Nicotinamide Adenine Dinucleotide - Reduced + Oxaloacetate | peroxisome | - | - | 17173541
Aconitase | Citrate <-> Isocitric Acid | cytosol | 4.2.1.3 | IREB2 or ACO1 | 10419470, 17244191, 17244192
Isocitrate Dehydrogenase (NADP) | Nicotinamide Adenine Dinucleotide Phosphate + Isocitric Acid -> Nicotinamide Adenine Dinucleotide Phosphate - Reduced + 2-Oxoglutarate + Carbon Dioxide | cytosol | 1.1.1.42 | IDH1 | 10521434
Fumarase | Water + Fumarate <-> (S)-Malate | cytosol | 4.2.1.2 | FH | -
Citrate Lyase | Citrate -> Acetate + Oxaloacetate | cytosol | 4.1.3.6 | CLYBL or CLYBL | 11741334

Genes: ACLY, ACO2, ACO1, OGDH, DLD, PDHX, DLST, CS, FH, IDH3G, IDH3B, IDH3A, IDH1, IDH2, MDH2, MDH1, SDHA, SDHD, SDHC, SDHB, SUCLG1, SUCLG2, SUCLA2, GPT2, GPT, IREB2, CLYBL, MDH1B